A KEGG organism pathway
Organism: Klebsiella pneumoniae subsp. pneumoniae KPNIH10 (Prokaryotes > Bacteria > Enterobacteria > Klebsiella)
Projected from a reference pathway through KEGG orthologs, so not all of it need apply to this organism.

Reaction sequence 1:
1) Chorismate <=> Isochorismate (R01717, EC 5.4.4.2). Catalysed by isochorismate synthase: KPNIH10_07215; menaquinone-specific isochorismate synthase: KPNIH10_18205.
2) Isochorismate => 2-Succinyl-5-enolpyruvyl-6-hydroxy-3-cyclohexene-1-carboxylate. Isochorismate + 2-Oxoglutarate <=> 2-Succinyl-5-enolpyruvyl-6-hydroxy-3-cyclohexene-1-carboxylate + CO2 (R08165, EC 2.2.1.9). Catalysed by 2-succinyl-5-enolpyruvyl-6-hydroxy-3-cyclohexene-1-carboxylate synthase: KPNIH10_18200.
3) 2-Succinyl-5-enolpyruvyl-6-hydroxy-3-cyclohexene-1-carboxylate => (1R,6R)-6-Hydroxy-2-succinylcyclohexa-2,4-diene-1-carboxylate. 2-Succinyl-5-enolpyruvyl-6-hydroxy-3-cyclohexene-1-carboxylate <=> (1R,6R)-6-Hydroxy-2-succinylcyclohexa-2,4-diene-1-carboxylate + Pyruvate (R08166, EC 4.2.99.20). Catalysed by 2-succinyl-6-hydroxy-2,4-cyclohexadiene-1-carboxylate synthase: KPNIH10_18195.
4) (1R,6R)-6-Hydroxy-2-succinylcyclohexa-2,4-diene-1-carboxylate => 2-Succinylbenzoate. 2-Succinylbenzoate + H2O <=> (1R,6R)-6-Hydroxy-2-succinylcyclohexa-2,4-diene-1-carboxylate (R04031, EC 4.2.1.113). Catalysed by o-succinylbenzoate synthase: KPNIH10_18185.
5) 2-Succinylbenzoate => 2-Succinylbenzoyl-CoA. ATP + 2-Succinylbenzoate + CoA <=> AMP + Diphosphate + 2-Succinylbenzoyl-CoA (R04030, EC 6.2.1.26). Catalysed by o-succinylbenzoate---CoA ligase: KPNIH10_18180.
6) 2-Succinylbenzoyl-CoA <=> 1,4-Dihydroxy-2-naphthoyl-CoA. 2-Succinylbenzoyl-CoA <=> 1,4-Dihydroxy-2-naphthoyl-CoA + H2O (R07263, EC 4.1.3.36). Catalysed by naphthoate synthase: KPNIH10_18190.
7) 1,4-Dihydroxy-2-naphthoyl-CoA => 1,4-Dihydroxy-2-naphthoate. 1,4-Dihydroxy-2-naphthoyl-CoA + H2O <=> 1,4-Dihydroxy-2-naphthoate + CoA (R07262, EC 3.1.2.28). Catalysed by 1,4-dihydroxy-2-naphthoyl-CoA hydrolase: KPNIH10_15515.
8) 1,4-Dihydroxy-2-naphthoate + all-trans-Polyprenyl diphosphate => Demethylmenaquinol. all-trans-Polyprenyl diphosphate + 1,4-Dihydroxy-2-naphthoate <=> Demethylmenaquinol + Diphosphate + CO2 (R10757, EC 2.5.1.74). Catalysed by 1,4-dihydroxy-2-naphthoate polyprenyltransferase: KPNIH10_00400.
9) Demethylmenaquinol => Menaquinol. Demethylmenaquinol + S-Adenosyl-L-methionine <=> Menaquinol + S-Adenosyl-L-homocysteine (R09736, EC 2.1.1.163). Catalysed by demethylmenaquinone methyltransferase / 2-methoxy-6-polyprenyl-1,4-benzoquinol methylase: ubiE (KPNIH10_00930).

Reaction sequence 2:
1) Chorismate <=> 4-Hydroxybenzoate. 4-Hydroxybenzoate + Pyruvate <=> Chorismate (R01302, EC 4.1.3.40). Catalysed by chorismate lyase: ubiC (KPNIH10_01420).
2) 4-Hydroxybenzoate + all-trans-Polyprenyl diphosphate => 4-Hydroxy-3-polyprenylbenzoate. all-trans-Polyprenyl diphosphate + 4-Hydroxybenzoate <=> 4-Hydroxy-3-polyprenylbenzoate + Diphosphate (R05000, EC 2.5.1.39). Catalysed by 4-hydroxybenzoate polyprenyltransferase: ubiA (KPNIH10_01425).
3) 4-Hydroxy-3-polyprenylbenzoate => 2-Polyprenylphenol. 2-Polyprenylphenol + CO2 <=> 4-Hydroxy-3-polyprenylbenzoate (R04985, EC 4.1.1.98). Catalysed by 4-hydroxy-3-polyprenylbenzoate decarboxylase: KPNIH10_00970; flavin prenyltransferase: KPNIH10_18390, KPNIH10_20785.
4) 2-Polyprenylphenol => 2-Polyprenyl-6-hydroxyphenol. 2-Polyprenylphenol + NADPH + H+ + Oxygen <=> 2-Polyprenyl-6-hydroxyphenol + NADP+ + H2O (R08768, EC 1.14.13.240). Catalysed by 2-polyprenylphenol 6-hydroxylase: KPNIH10_21955.
5) 2-Polyprenyl-6-hydroxyphenol => 2-Polyprenyl-6-methoxyphenol. 2-Polyprenyl-6-hydroxyphenol + S-Adenosyl-L-methionine <=> 2-Polyprenyl-6-methoxyphenol + S-Adenosyl-L-homocysteine (R08769, EC 2.1.1.222). Catalysed by 2-polyprenyl-6-hydroxyphenyl methylase / 3-demethylubiquinone-9 3-methyltransferase: KPNIH10_18095.
6) 2-Polyprenyl-6-methoxyphenol => 2-Methoxy-6-all-trans-polyprenyl-1,4-benzoquinol. 2-Polyprenyl-6-methoxyphenol + Oxygen <=> 2-Methoxy-6-all-trans-polyprenyl-1,4-benzoquinol + H2O (R12658, EC 1.14.13.-). Catalysed by 2-octaprenyl-6-methoxyphenol hydroxylase: KPNIH10_21960.
7) 2-Methoxy-6-all-trans-polyprenyl-1,4-benzoquinol => 5-Methoxy-2-methyl-3-(all-trans-polyprenyl)benzene-1,4-diol. S-Adenosyl-L-methionine + 2-Methoxy-6-all-trans-polyprenyl-1,4-benzoquinol <=> S-Adenosyl-L-homocysteine + 5-Methoxy-2-methyl-3-(all-trans-polyprenyl)benzene-1,4-diol (R09737, EC 2.1.1.201). Catalysed by demethylmenaquinone methyltransferase / 2-methoxy-6-polyprenyl-1,4-benzoquinol methylase: ubiE.
8) 5-Methoxy-2-methyl-3-(all-trans-polyprenyl)benzene-1,4-diol => 3-Demethylubiquinol. 5-Methoxy-2-methyl-3-(all-trans-polyprenyl)benzene-1,4-diol + Reduced acceptor + Oxygen <=> 3-Demethylubiquinol + Acceptor + H2O (R12067, EC 1.14.99.60). Catalysed by 3-demethoxyubiquinol 3-hydroxylase: ubiF (KPNIH10_07610).
9) 3-Demethylubiquinol => Ubiquinol. S-Adenosyl-L-methionine + 3-Demethylubiquinol <=> S-Adenosyl-L-homocysteine + Ubiquinol (R12657, EC 2.1.1.64). Catalysed by 2-polyprenyl-6-hydroxyphenyl methylase / 3-demethylubiquinone-9 3-methyltransferase: KPNIH10_18095.

Reaction sequence 3:
1) Chorismate <=> 4-Hydroxybenzoate. Reaction R01302 (ubiC), as in step 1 of reaction sequence 2.
2) 4-Hydroxybenzoate + all-trans-Polyprenyl diphosphate => 4-Hydroxy-3-polyprenylbenzoate. Reaction R05000 (ubiA), as in step 2 of reaction sequence 2.
3) 4-Hydroxy-3-polyprenylbenzoate => 2-Polyprenylphenol. Reaction R04985 (KPNIH10_00970, KPNIH10_18390, KPNIH10_20785), as in step 3 of reaction sequence 2.
4) 2-Polyprenylphenol => 2-Polyprenyl-6-hydroxyphenol. 2-Polyprenylphenol + Prephenate + Acceptor <=> 2-Polyprenyl-6-hydroxyphenol + Phenylpyruvate + CO2 + Reduced acceptor (R13439, EC 1.97.1.15). Catalysed by 2-(all-trans-polyprenyl)phenol 6-hydroxylase (prephenate) UbiU: KPNIH10_23415; 2-(all-trans-polyprenyl)phenol 6-hydroxylase (prephenate) UbiV: KPNIH10_23420.
5) 2-Polyprenyl-6-hydroxyphenol => 2-Polyprenyl-6-methoxyphenol. Reaction R08769 (KPNIH10_18095), as in step 5 of reaction sequence 2.
6) 2-Polyprenyl-6-methoxyphenol => 2-Methoxy-6-all-trans-polyprenyl-1,4-benzoquinol. 2-Polyprenyl-6-methoxyphenol + Prephenate + Acceptor <=> 2-Methoxy-6-all-trans-polyprenyl-1,4-benzoquinol + Phenylpyruvate + CO2 + Reduced acceptor (R13440, EC 1.97.1.15). Catalysed by 2-(all-trans-polyprenyl)phenol 6-hydroxylase (prephenate) UbiU: KPNIH10_23415; 2-(all-trans-polyprenyl)phenol 6-hydroxylase (prephenate) UbiV: KPNIH10_23420.
7) 2-Methoxy-6-all-trans-polyprenyl-1,4-benzoquinol => 5-Methoxy-2-methyl-3-(all-trans-polyprenyl)benzene-1,4-diol. Reaction R09737 (ubiE), as in step 7 of reaction sequence 2.
8) 5-Methoxy-2-methyl-3-(all-trans-polyprenyl)benzene-1,4-diol => 3-Demethylubiquinol. 5-Methoxy-2-methyl-3-(all-trans-polyprenyl)benzene-1,4-diol + Prephenate + Acceptor <=> 3-Demethylubiquinol + Phenylpyruvate + CO2 + Reduced acceptor (R13441, EC 1.97.1.15). Catalysed by 2-(all-trans-polyprenyl)phenol 6-hydroxylase (prephenate) UbiU: KPNIH10_23415; 2-(all-trans-polyprenyl)phenol 6-hydroxylase (prephenate) UbiV: KPNIH10_23420.
9) 3-Demethylubiquinol => Ubiquinol. Reaction R12657 (KPNIH10_18095), as in step 9 of reaction sequence 2.

Further reactions:
Phylloquinone => Phylloquinol. Phylloquinone + NADH + H+ <=> Phylloquinol + NAD+ (R03816, EC 1.6.5.2). Catalysed by NAD(P)H dehydrogenase (quinone): KPNIH10_03080; NAD(P)H dehydrogenase (quinone): KPNIH10_09535; NAD(P)H dehydrogenase (quinone): KPNIH10_02330.
Links 2-Polyprenyl-3-methyl-6-methoxy-1,4-benzoquinone and 2-Polyprenyl-3-methyl-5-hydroxy-6-methoxy-1,4-benzoquinone. 2-Polyprenyl-3-methyl-6-methoxy-1,4-benzoquinone + Reduced acceptor + Oxygen <=> 2-Polyprenyl-3-methyl-5-hydroxy-6-methoxy-1,4-benzoquinone + Acceptor + H2O (R08775, EC 1.14.13.-). Catalysed by 3-demethoxyubiquinol 3-hydroxylase: ubiF.
Menaquinone => Menaquinol. Menaquinone + H+ + NADH <=> Menaquinol + NAD+ (R02964, EC 1.6.5.2). Catalysed by NAD(P)H dehydrogenase (quinone): KPNIH10_03080; NAD(P)H dehydrogenase (quinone): KPNIH10_09535; NAD(P)H dehydrogenase (quinone): KPNIH10_02330.
2-Polyprenyl-6-methoxyphenol + Oxygen <=> 2-Polyprenyl-6-methoxy-1,4-benzoquinone + H2O (R08773, EC 1.14.13.-). Catalysed by 2-octaprenyl-6-methoxyphenol hydroxylase: KPNIH10_21960.
2-Polyprenyl-6-methoxy-1,4-benzoquinone + S-Adenosyl-L-methionine <=> 2-Polyprenyl-3-methyl-6-methoxy-1,4-benzoquinone + S-Adenosyl-L-homocysteine (R08774). Catalysed by demethylmenaquinone methyltransferase / 2-methoxy-6-polyprenyl-1,4-benzoquinol methylase: ubiE.

Other genes on the map:
KPNIH10_23410: hypothetical protein [K24843]

This pathway is Ubiquinone and other terpenoid-quinone biosynthesis - Klebsiella pneumoniae subsp. pneumoniae KPNIH10.
KEGG pathway kpc00130
Class: Metabolism > Metabolism of cofactors and vitamins

Modules complete in this genome:
Menaquinone biosynthesis, chorismate (+ polyprenyl-PP) => menaquinol (M00116)
Ubiquinone biosynthesis, prokaryotes, chorismate (+ polyprenyl-PP) => ubiquinol (M00117)
Ubiquinone biosynthesis, O2-independent, prokaryotes, chorismate (+ polyprenyl-PP) => ubiquinol (M00989)
